A KEGG organism pathway
Organism: Mycobacterium senriense (Prokaryotes > Bacteria > Actinomycetota > Mycobacterium)
Derived from the reference map by orthology, which does not show that the pathway is active here.
Only part of this genome's gene assignments is listed here.

Reaction sequence 1:
1. Pyruvate => (S)-2-Acetolactate. (S)-2-Acetolactate + CO2 <=> 2 Pyruvate (R00226, EC 2.2.1.6). Catalysed by acetolactate synthase I/III small subunit: ilvH (MTY59_54420).
2. (S)-2-Acetolactate <=> 3-Hydroxy-3-methyl-2-oxobutanoic acid (R05071, EC 1.1.1.86). Catalysed by ketol-acid reductoisomerase: ilvC (MTY59_54410).
3. 3-Hydroxy-3-methyl-2-oxobutanoic acid => (R)-2,3-Dihydroxy-3-methylbutanoate. (R)-2,3-Dihydroxy-3-methylbutanoate + NADP+ <=> 3-Hydroxy-3-methyl-2-oxobutanoic acid + NADPH + H+ (R04440, EC 1.1.1.86). Catalysed by ketol-acid reductoisomerase: ilvC.
Alternative to steps 2-3: (S)-2-Acetolactate => (R)-2,3-Dihydroxy-3-methylbutanoate. (R)-2,3-Dihydroxy-3-methylbutanoate + NADP+ <=> (S)-2-Acetolactate + NADPH + H+ (R04439, EC 1.1.1.86). Catalysed by ketol-acid reductoisomerase: ilvC.
4. (R)-2,3-Dihydroxy-3-methylbutanoate => 3-Methyl-2-oxobutanoic acid. (R)-2,3-Dihydroxy-3-methylbutanoate <=> 3-Methyl-2-oxobutanoic acid + H2O (R04441, EC 4.2.1.9). Catalysed by dihydroxy-acid dehydratase: ilvD (MTY59_12470).
5. 3-Methyl-2-oxobutanoic acid <=> L-Valine. L-Valine + 2-Oxoglutarate <=> 3-Methyl-2-oxobutanoic acid + L-Glutamate (R01214, EC 2.6.1.42). Catalysed by branched-chain amino acid aminotransferase: ilvE (MTY59_38450).
6. New starting compound: 2-Oxobutanoate => (S)-2-Aceto-2-hydroxybutanoate. Pyruvate + 2-Oxobutanoate <=> (S)-2-Aceto-2-hydroxybutanoate + CO2 (R08648, EC 2.2.1.6). Catalysed by acetolactate synthase I/III small subunit: ilvH.
7. (S)-2-Aceto-2-hydroxybutanoate <=> (R)-3-Hydroxy-3-methyl-2-oxopentanoate (R05069, EC 1.1.1.86). Catalysed by ketol-acid reductoisomerase: ilvC.
8. (R)-3-Hydroxy-3-methyl-2-oxopentanoate => (R)-2,3-Dihydroxy-3-methylpentanoate. (R)-2,3-Dihydroxy-3-methylpentanoate + NADP+ <=> (R)-3-Hydroxy-3-methyl-2-oxopentanoate + NADPH + H+ (R05068, EC 1.1.1.86). Catalysed by ketol-acid reductoisomerase: ilvC.
9. (R)-2,3-Dihydroxy-3-methylpentanoate => (S)-3-Methyl-2-oxopentanoic acid. (R)-2,3-Dihydroxy-3-methylpentanoate <=> (S)-3-Methyl-2-oxopentanoic acid + H2O (R05070, EC 4.2.1.9). Catalysed by dihydroxy-acid dehydratase: ilvD.
10. (S)-3-Methyl-2-oxopentanoic acid <=> L-Isoleucine. L-Isoleucine + 2-Oxoglutarate <=> (S)-3-Methyl-2-oxopentanoic acid + L-Glutamate (R02199, EC 2.6.1.42). Catalysed by branched-chain amino acid aminotransferase: ilvE.

Reaction sequence 2 (genes listed for only part of it):
1. L-Aspartate => 4-Phospho-L-aspartate. ATP + L-Aspartate <=> ADP + 4-Phospho-L-aspartate (R00480, EC 2.7.2.4). Catalysed by aspartate kinase: ask (MTY59_22470).
2. 4-Phospho-L-aspartate => L-Aspartate 4-semialdehyde. L-Aspartate 4-semialdehyde + Orthophosphate + NADP+ <=> 4-Phospho-L-aspartate + NADPH + H+ (R02291, EC 1.2.1.11). Catalysed by aspartate-semialdehyde dehydrogenase: asd (MTY59_22480).
3. L-Aspartate 4-semialdehyde => (2S,4S)-4-Hydroxy-2,3,4,5-tetrahydrodipicolinate. Reaction R10147.
4. (2S,4S)-4-Hydroxy-2,3,4,5-tetrahydrodipicolinate => 2,3,4,5-Tetrahydrodipicolinate. 2,3,4,5-Tetrahydrodipicolinate + NAD+ + H2O <=> (2S,4S)-4-Hydroxy-2,3,4,5-tetrahydrodipicolinate + NADH + H+ (R04198, EC 1.17.1.8). Catalysed by 4-hydroxy-tetrahydrodipicolinate reductase: dapB (MTY59_52520), dapB (MTY59_52550). Alternatively: 2,3,4,5-Tetrahydrodipicolinate + NADP+ + H2O <=> (2S,4S)-4-Hydroxy-2,3,4,5-tetrahydrodipicolinate + NADPH + H+ (R04199, EC 1.17.1.8). Catalysed by 4-hydroxy-tetrahydrodipicolinate reductase: dapB.
5. 2,3,4,5-Tetrahydrodipicolinate => N-Succinyl-2-L-amino-6-oxoheptanedioate. Succinyl-CoA + 2,3,4,5-Tetrahydrodipicolinate + H2O <=> CoA + N-Succinyl-2-L-amino-6-oxoheptanedioate (R04365, EC 2.3.1.117). Catalysed by 2,3,4,5-tetrahydropyridine-2,6-dicarboxylate N-succinyltransferase: dapD (MTY59_31660).
6. N-Succinyl-2-L-amino-6-oxoheptanedioate => N-Succinyl-LL-2,6-diaminoheptanedioate. N-Succinyl-LL-2,6-diaminoheptanedioate + 2-Oxoglutarate <=> N-Succinyl-2-L-amino-6-oxoheptanedioate + L-Glutamate (R04475, EC 2.6.1.17). Catalysed by acetylornithine/N-succinyldiaminopimelate aminotransferase: argD (MTY59_46560); N-succinyldiaminopimelate aminotransferase: dapC (MTY59_27690).
7. N-Succinyl-LL-2,6-diaminoheptanedioate => LL-2,6-Diaminoheptanedioate. N-Succinyl-LL-2,6-diaminoheptanedioate + H2O <=> Succinate + LL-2,6-Diaminoheptanedioate (R02734, EC 3.5.1.18). Catalysed by succinyl-diaminopimelate desuccinylase: dapE (MTY59_31690).
8. LL-2,6-Diaminoheptanedioate <=> meso-2,6-Diaminoheptanedioate (R02735, EC 5.1.1.7). Catalysed by diaminopimelate epimerase: dapF (MTY59_51980).
9. meso-2,6-Diaminoheptanedioate => L-Lysine. meso-2,6-Diaminoheptanedioate <=> L-Lysine + CO2 (R00451, EC 4.1.1.20). Catalysed by diaminopimelate decarboxylase: lysA (MTY59_29770), lysA (MTY59_32650).

Reaction sequence 3 (genes listed for only part of it):
1. 5-Phospho-alpha-D-ribose 1-diphosphate => 1-(5-Phospho-D-ribosyl)-ATP. 1-(5-Phospho-D-ribosyl)-ATP + Diphosphate <=> ATP + 5-Phospho-alpha-D-ribose 1-diphosphate (R01071, EC 2.4.2.17). Catalysed by ATP phosphoribosyltransferase: hisG (MTY59_39560).
2. 1-(5-Phospho-D-ribosyl)-ATP => Phosphoribosyl-AMP. 1-(5-Phospho-D-ribosyl)-ATP + H2O <=> Phosphoribosyl-AMP + Diphosphate (R04035, EC 3.6.1.31). Catalysed by phosphoribosyl-ATP pyrophosphohydrolase: hisE (MTY59_39550).
3. Phosphoribosyl-AMP => 5-(5-Phospho-D-ribosylaminoformimino)-1-(5-phosphoribosyl)-imidazole-4-carboxamide. Phosphoribosyl-AMP + H2O <=> 5-(5-Phospho-D-ribosylaminoformimino)-1-(5-phosphoribosyl)-imidazole-4-carboxamide (R04037, EC 3.5.4.19). Catalysed by phosphoribosyl-AMP cyclohydrolase: hisI (MTY59_47360).
4. 5-(5-Phospho-D-ribosylaminoformimino)-1-(5-phosphoribosyl)-imidazole-4-carboxamide <=> N-(5'-Phospho-D-1'-ribulosylformimino)-5-amino-1-(5''-phospho-D-ribosyl)-4-imidazolecarboxamide (R04640, EC 5.3.1.16). Catalysed by phosphoribosyl isomerase A: priA (MTY59_47390).
5. N-(5'-Phospho-D-1'-ribulosylformimino)-5-amino-1-(5''-phospho-D-ribosyl)-4-imidazolecarboxamide => D-erythro-1-(Imidazol-4-yl)glycerol 3-phosphate. N-(5'-Phospho-D-1'-ribulosylformimino)-5-amino-1-(5''-phospho-D-ribosyl)-4-imidazolecarboxamide + L-Glutamine <=> D-erythro-1-(Imidazol-4-yl)glycerol 3-phosphate + 1-(5'-Phosphoribosyl)-5-amino-4-imidazolecarboxamide + L-Glutamate (R04558, EC 4.3.2.10). Catalysed by imidazole glycerol-phosphate synthase subunit HisF: hisF (MTY59_47370); imidazole glycerol-phosphate synthase subunit HisH: hisH (MTY59_47400).
6. D-erythro-1-(Imidazol-4-yl)glycerol 3-phosphate => 3-(Imidazol-4-yl)-2-oxopropyl phosphate. D-erythro-1-(Imidazol-4-yl)glycerol 3-phosphate <=> 3-(Imidazol-4-yl)-2-oxopropyl phosphate + H2O (R03457, EC 4.2.1.19). Catalysed by imidazoleglycerol-phosphate dehydratase: hisB (MTY59_47410).
7. 3-(Imidazol-4-yl)-2-oxopropyl phosphate => L-Histidinol phosphate. Reaction R03243.
8. L-Histidinol phosphate => L-Histidinol. L-Histidinol phosphate + H2O <=> L-Histidinol + Orthophosphate (R03013, EC 3.1.3.15). Catalysed by histidinol-phosphatase: MTY59_02170.
9. L-Histidinol => L-Histidinal. L-Histidinol + NAD+ <=> L-Histidinal + NADH + H+ (R03012, EC 1.1.1.23). Catalysed by histidinol dehydrogenase: hisD (MTY59_47430).
10. L-Histidinal => L-Histidine. L-Histidinal + H2O + NAD+ <=> L-Histidine + NADH + H+ (R01163, EC 1.1.1.23). Catalysed by histidinol dehydrogenase: hisD.

Reaction sequence 4:
1. Glycerone phosphate <=> D-Glyceraldehyde 3-phosphate. D-Glyceraldehyde 3-phosphate <=> Glycerone phosphate (R01015, EC 5.3.1.1). Catalysed by triosephosphate isomerase (TIM): tpiA (MTY59_49030).
2. D-Glyceraldehyde 3-phosphate <=> 3-Phospho-D-glyceroyl phosphate. D-Glyceraldehyde 3-phosphate + Orthophosphate + NAD+ <=> 3-Phospho-D-glyceroyl phosphate + NADH + H+ (R01061, EC 1.2.1.12). Catalysed by glyceraldehyde 3-phosphate dehydrogenase (phosphorylating): gapA (MTY59_49050).
3. 3-Phospho-D-glyceroyl phosphate <=> 3-Phospho-D-glycerate. ATP + 3-Phospho-D-glycerate <=> ADP + 3-Phospho-D-glyceroyl phosphate (R01512, EC 2.7.2.3). Catalysed by phosphoglycerate kinase: pgk (MTY59_49040).
4. 3-Phospho-D-glycerate <=> 2-Phospho-D-glycerate. 2-Phospho-D-glycerate <=> 3-Phospho-D-glycerate (R01518, EC 5.4.2.11). Catalysed by 2,3-bisphosphoglycerate-dependent phosphoglycerate mutase: gpmA (MTY59_08870).
5. 2-Phospho-D-glycerate <=> Phosphoenolpyruvate. 2-Phospho-D-glycerate <=> Phosphoenolpyruvate + H2O (R00658, EC 4.2.1.11). Catalysed by enolase 1/2/3: eno (MTY59_01160), eno (MTY59_29810).
6. Phosphoenolpyruvate => Pyruvate. ATP + Pyruvate <=> ADP + Phosphoenolpyruvate (R00200, EC 2.7.1.40). Catalysed by pyruvate kinase: pykA (MTY59_47250).

Reaction sequence 5:
1. L-Aspartate => 4-Phospho-L-aspartate. Reaction R00480 (ask), as in step 1 of reaction sequence 2.
2. 4-Phospho-L-aspartate => L-Aspartate 4-semialdehyde. Reaction R02291 (asd), as in step 2 of reaction sequence 2.
3. L-Aspartate 4-semialdehyde => L-Homoserine. L-Homoserine + NAD+ <=> L-Aspartate 4-semialdehyde + NADH + H+ (R01773, EC 1.1.1.3). Catalysed by homoserine dehydrogenase: hom (MTY59_32660). Alternatively: L-Homoserine + NADP+ <=> L-Aspartate 4-semialdehyde + NADPH + H+ (R01775, EC 1.1.1.3). Catalysed by homoserine dehydrogenase: hom.
4. L-Homoserine => O-Phospho-L-homoserine. ATP + L-Homoserine <=> ADP + O-Phospho-L-homoserine (R01771, EC 2.7.1.39). Catalysed by homoserine kinase: thrB (MTY59_32680).
5. O-Phospho-L-homoserine => L-Threonine. O-Phospho-L-homoserine + H2O <=> L-Threonine + Orthophosphate (R01466, EC 4.2.3.1). Catalysed by threonine synthase: thrC (MTY59_32670).

Reaction sequence 6:
1. L-Glutamate => N-Acetyl-L-glutamate. Acetyl-CoA + L-Glutamate <=> CoA + N-Acetyl-L-glutamate (R00259, EC 2.3.1.1). Catalysed by amino-acid N-acetyltransferase: argA (MTY59_52180); glutamate N-acetyltransferase / amino-acid N-acetyltransferase: argJ (MTY59_46580).
2. N-Acetyl-L-glutamate => N-Acetyl-L-glutamate 5-phosphate. ATP + N-Acetyl-L-glutamate <=> ADP + N-Acetyl-L-glutamate 5-phosphate (R02649, EC 2.7.2.8). Catalysed by acetylglutamate kinase: argB (MTY59_46570).
3. N-Acetyl-L-glutamate 5-phosphate => N-Acetyl-L-glutamate 5-semialdehyde. N-Acetyl-L-glutamate 5-semialdehyde + Orthophosphate + NADP+ <=> N-Acetyl-L-glutamate 5-phosphate + NADPH + H+ (R03443, EC 1.2.1.38). Catalysed by N-acetyl-gamma-glutamyl-phosphate reductase: argC (MTY59_46590).
4. N-Acetyl-L-glutamate 5-semialdehyde => N-Acetylornithine. N-Acetylornithine + 2-Oxoglutarate <=> N-Acetyl-L-glutamate 5-semialdehyde + L-Glutamate (R02283, EC 2.6.1.11). Catalysed by acetylornithine/N-succinyldiaminopimelate aminotransferase: argD.
5. N-Acetylornithine => L-Ornithine. N-Acetylornithine + L-Glutamate <=> L-Ornithine + N-Acetyl-L-glutamate (R02282, EC 2.3.1.35). Catalysed by glutamate N-acetyltransferase / amino-acid N-acetyltransferase: argJ.

Reaction sequence 7:
1. D-Fructose 6-phosphate + D-Glyceraldehyde 3-phosphate <=> D-Erythrose 4-phosphate + D-Xylulose 5-phosphate (R01067, EC 2.2.1.1). Catalysed by transketolase: tkt (MTY59_48910).
2. D-Erythrose 4-phosphate + D-Fructose 6-phosphate <=> Sedoheptulose 7-phosphate + D-Glyceraldehyde 3-phosphate. Sedoheptulose 7-phosphate + D-Glyceraldehyde 3-phosphate <=> D-Erythrose 4-phosphate + D-Fructose 6-phosphate (R08575, EC 2.2.1.2). Catalysed by transaldolase: tal (MTY59_45730), tal (MTY59_48920).
3. Sedoheptulose 7-phosphate + D-Glyceraldehyde 3-phosphate <=> D-Ribose 5-phosphate + D-Xylulose 5-phosphate (R01641, EC 2.2.1.1). Catalysed by transketolase: tkt.
4. D-Xylulose 5-phosphate <=> D-Ribulose 5-phosphate. D-Ribulose 5-phosphate <=> D-Xylulose 5-phosphate (R01529, EC 5.1.3.1). Catalysed by ribulose-phosphate 3-epimerase: rpe (MTY59_49400).
5. D-Ribulose 5-phosphate <=> D-Ribose 5-phosphate. D-Ribose 5-phosphate <=> D-Ribulose 5-phosphate (R01056, EC 5.3.1.6). Catalysed by ribose 5-phosphate isomerase B: rpiB (MTY59_34580).

Reaction sequence 8:
1. 3-Phospho-D-glycerate <=> 3-Phosphonooxypyruvate. 3-Phospho-D-glycerate + NAD+ <=> 3-Phosphonooxypyruvate + NADH + H+ (R01513, EC 1.1.1.95). Catalysed by D-3-phosphoglycerate dehydrogenase / 2-oxoglutarate reductase: serA2 (MTY59_06670), serA (MTY59_54380).
2. 3-Phosphonooxypyruvate <=> O-Phospho-L-serine. O-Phospho-L-serine + 2-Oxoglutarate <=> 3-Phosphonooxypyruvate + L-Glutamate (R04173, EC 2.6.1.52). Catalysed by phosphoserine aminotransferase: serC (MTY59_28030).
3. O-Phospho-L-serine => L-Serine. O-Phospho-L-serine + H2O <=> L-Serine + Orthophosphate (R00582, EC 3.1.3.3). Catalysed by phosphoserine phosphatase: serB2 (MTY59_00550).

Reaction sequence 9:
1. Oxaloacetate + Acetyl-CoA => Citrate. Citrate + CoA <=> Acetyl-CoA + H2O + Oxaloacetate (R00351, EC 2.3.3.1, 2.3.3.5). Catalysed by citrate synthase: citA (MTY59_28070), gltA2 (MTY59_28090); 2-methylcitrate synthase: gltA1 (MTY59_21840).
2. Citrate => Isocitrate. Citrate <=> cis-Aconitate + H2O (R01325, EC 4.2.1.3). Catalysed by aconitate hydratase A / 2-methylisocitrate dehydratase: acn (MTY59_48660). Then: Isocitrate <=> cis-Aconitate + H2O (R01900, EC 4.2.1.3). Catalysed by aconitate hydratase A / 2-methylisocitrate dehydratase: acn. Alternatively: Citrate <=> Isocitrate (R01324, EC 4.2.1.3). Catalysed by aconitate hydratase A / 2-methylisocitrate dehydratase: acn.
3. Isocitrate => 2-Oxoglutarate. Isocitrate + NADP+ <=> Oxalosuccinate + NADPH + H+ (R01899, EC 1.1.1.42). Catalysed by isocitrate dehydrogenase: icd (MTY59_05230), icd2 (MTY59_05240). Then: Oxalosuccinate <=> 2-Oxoglutarate + CO2 (R00268, EC 1.1.1.42). Catalysed by isocitrate dehydrogenase: icd, icd2. Alternatively: Isocitrate + NADP+ <=> 2-Oxoglutarate + CO2 + NADPH + H+ (R00267, EC 1.1.1.42). Catalysed by isocitrate dehydrogenase: icd, icd2.

Reaction sequence 10:
1. L-Glutamate => L-Glutamyl 5-phosphate. ATP + L-Glutamate <=> ADP + L-Glutamyl 5-phosphate (R00239, EC 2.7.2.11). Catalysed by glutamate 5-kinase: proB (MTY59_34830).
2. L-Glutamyl 5-phosphate => L-Glutamate 5-semialdehyde. L-Glutamate 5-semialdehyde + Orthophosphate + NADP+ <=> L-Glutamyl 5-phosphate + NADPH + H+ (R03313, EC 1.2.1.41). Catalysed by glutamate-5-semialdehyde dehydrogenase: proA (MTY59_35070).
3. L-Glutamate 5-semialdehyde => (S)-1-Pyrroline-5-carboxylate. L-Glutamate 5-semialdehyde <=> (S)-1-Pyrroline-5-carboxylate + H2O (R03314). Non-enzymatic.
4. (S)-1-Pyrroline-5-carboxylate => L-Proline. L-Proline + NADP+ <=> (S)-1-Pyrroline-5-carboxylate + NADPH + H+ (R01251, EC 1.5.1.2). Catalysed by pyrroline-5-carboxylate reductase: proC (MTY59_08790).

Reaction sequence 11:
1. Carbamoyl phosphate + L-Ornithine => L-Citrulline. Carbamoyl phosphate + L-Ornithine <=> Orthophosphate + L-Citrulline (R01398, EC 2.1.3.3). Catalysed by ornithine carbamoyltransferase: argF (MTY59_46550).
2. L-Citrulline + L-Aspartate => N-(L-Arginino)succinate. ATP + L-Citrulline + L-Aspartate <=> AMP + Diphosphate + N-(L-Arginino)succinate (R01954, EC 6.3.4.5). Catalysed by argininosuccinate synthase: argG (MTY59_46530).
3. N-(L-Arginino)succinate => L-Arginine + Fumarate. N-(L-Arginino)succinate <=> Fumarate + L-Arginine (R01086, EC 4.3.2.1). Catalysed by argininosuccinate lyase: argH (MTY59_46520).

Reaction sequence 12:
1. L-Serine => O-Acetyl-L-serine. L-Serine + Acetyl-CoA <=> O-Acetyl-L-serine + CoA (R00586, EC 2.3.1.30). Catalysed by serine O-acetyltransferase: cysE (MTY59_36190).
2. O-Acetyl-L-serine + Hydrogen sulfide => L-Cysteine. O-Acetyl-L-serine + Hydrogen sulfide <=> L-Cysteine + Acetate (R00897, EC 2.5.1.47). Catalysed by cysteine synthase: MTY59_22980, cysK1 (MTY59_36200).

Reaction sequence 13:
1. L-Serine + L-Homocysteine => L-Cystathionine. L-Serine + L-Homocysteine <=> L-Cystathionine + H2O (R01290, EC 4.2.1.22). Catalysed by cystathionine beta-synthase: cbs (MTY59_30220).
2. L-Cystathionine => L-Cysteine. L-Cystathionine + H2O <=> L-Cysteine + Ammonia + 2-Oxobutanoate (R01001, EC 4.4.1.1). Catalysed by cystathionine gamma-lyase: MTY59_00050.

Reaction sequence 14 (genes listed for only part of it):
1. L-Aspartate => 4-Phospho-L-aspartate. Reaction R00480 (ask), as in step 1 of reaction sequence 2.
2. 4-Phospho-L-aspartate => L-Aspartate 4-semialdehyde. Reaction R02291 (asd), as in step 2 of reaction sequence 2.
3. L-Aspartate 4-semialdehyde => L-Homoserine. Reaction R01773 (hom), as in step 3 of reaction sequence 5. Alternatively: Reaction R01775 (hom), as in step 3 of reaction sequence 5.
4. L-Homoserine => O-Succinyl-L-homoserine. Succinyl-CoA + L-Homoserine <=> CoA + O-Succinyl-L-homoserine (R01777, EC 2.3.1.46). Catalysed by homoserine O-acetyltransferase/O-succinyltransferase: metX (MTY59_05270).
5. O-Succinyl-L-homoserine => L-Cystathionine. O-Succinyl-L-homoserine + L-Cysteine <=> L-Cystathionine + Succinate (R03260, EC 2.5.1.48). Catalysed by cystathionine gamma-synthase: metB (MTY59_30240).
6. From the product of step 3: L-Homoserine => O-Phospho-L-homoserine. Reaction R01771 (thrB), as in step 4 of reaction sequence 5.
7. O-Phospho-L-homoserine => L-Cystathionine. Reaction R13363.
8. L-Cystathionine => L-Homocysteine. Reaction R01286.
9. L-Homocysteine => L-Methionine. 5-Methyltetrahydropteroyltri-L-glutamate + L-Homocysteine <=> Tetrahydropteroyltri-L-glutamate + L-Methionine (R04405, EC 2.1.1.14). Catalysed by 5-methyltetrahydropteroyltriglutamate--homocysteine methyltransferase: metE (MTY59_30830).

Reaction sequence 15 (genes listed for only part of it):
1. Phosphoenolpyruvate + D-Erythrose 4-phosphate => 2-Dehydro-3-deoxy-D-arabino-heptonate 7-phosphate. Reaction R01826.
2. 2-Dehydro-3-deoxy-D-arabino-heptonate 7-phosphate => 3-Dehydroquinate. 2-Dehydro-3-deoxy-D-arabino-heptonate 7-phosphate <=> 3-Dehydroquinate + Orthophosphate (R03083, EC 4.2.3.4). Catalysed by 3-dehydroquinate synthase: aroB (MTY59_49900).
3. 3-Dehydroquinate => 3-Dehydroshikimate. 3-Dehydroquinate <=> 3-Dehydroshikimate + H2O (R03084, EC 4.2.1.10). Catalysed by 3-dehydroquinate dehydratase II: aroQ (MTY59_49890).
4. 3-Dehydroshikimate => Shikimate. Reaction R02413.
5. Shikimate => Shikimate 3-phosphate. ATP + Shikimate <=> ADP + Shikimate 3-phosphate (R02412, EC 2.7.1.71). Catalysed by shikimate kinase: aroK (MTY59_49910).
6. Shikimate 3-phosphate => 5-O-(1-Carboxyvinyl)-3-phosphoshikimate. Phosphoenolpyruvate + Shikimate 3-phosphate <=> Orthophosphate + 5-O-(1-Carboxyvinyl)-3-phosphoshikimate (R03460, EC 2.5.1.19). Catalysed by 3-phosphoshikimate 1-carboxyvinyltransferase: aroA (MTY59_03770).
7. 5-O-(1-Carboxyvinyl)-3-phosphoshikimate => Chorismate. 5-O-(1-Carboxyvinyl)-3-phosphoshikimate <=> Chorismate + Orthophosphate (R01714, EC 4.2.3.5). Catalysed by chorismate synthase: aroC (MTY59_49920).

Reaction sequence 16 (genes listed for only part of it):
1. Pyruvate => (R)-2-Methylmalate. Reaction R07399.
2. (R)-2-Methylmalate => 2-Methylmaleate. (R)-2-Methylmalate <=> 2-Methylmaleate + H2O (R03896, EC 4.2.1.35). Catalysed by 3-isopropylmalate/(R)-2-methylmalate dehydratase large subunit: leuC (MTY59_34990), leuC (MTY59_54320); 3-isopropylmalate/(R)-2-methylmalate dehydratase small subunit: leuD (MTY59_34980), leuD (MTY59_54310).
3. 2-Methylmaleate => D-erythro-3-Methylmalate. 2-Methylmaleate + H2O <=> D-erythro-3-Methylmalate (R03898, EC 4.2.1.35). Catalysed by 3-isopropylmalate/(R)-2-methylmalate dehydratase large subunit: leuC; 3-isopropylmalate/(R)-2-methylmalate dehydratase small subunit: leuD.
4. D-erythro-3-Methylmalate => 2-Oxobutanoate. 2-Oxobutanoate + CO2 + NADH + H+ <=> D-erythro-3-Methylmalate + NAD+ (R00994, EC 1.1.1.85). Catalysed by 3-isopropylmalate dehydrogenase: leuB (MTY59_54370).

Reaction sequence 17 (genes listed for only part of it):
1. D-Ribulose 5-phosphate + Formaldehyde <=> D-arabino-Hex-3-ulose 6-phosphate. Reaction R05338.
2. D-arabino-Hex-3-ulose 6-phosphate <=> D-Fructose 6-phosphate. Reaction R05339.
3. D-Fructose 6-phosphate <=> D-Fructose 1,6-bisphosphate. ATP + D-Fructose 6-phosphate <=> ADP + D-Fructose 1,6-bisphosphate (R00756, EC 2.7.1.11). Catalysed by ATP-dependent phosphofructokinase / diphosphate-dependent phosphofructokinase: pfkA (MTY59_54500).
4. D-Fructose 1,6-bisphosphate <=> D-Glyceraldehyde 3-phosphate. D-Fructose 1,6-bisphosphate <=> Glycerone phosphate + D-Glyceraldehyde 3-phosphate (R01068, EC 4.1.2.13). Catalysed by fructose-bisphosphate aldolase, class I: MTY59_14620; fructose-bisphosphate aldolase, class II: fba (MTY59_10130).

Further reactions:
L-Threonine => 2-Oxobutanoate. L-Threonine <=> 2-Oxobutanoate + Ammonia (R00996, EC 4.3.1.19). Catalysed by threonine dehydratase: ilvA (MTY59_47730).
L-Methionine => S-Adenosyl-L-methionine. Orthophosphate + Diphosphate + S-Adenosyl-L-methionine <=> ATP + L-Methionine + H2O (R00177, EC 2.5.1.6). Catalysed by S-adenosylmethionine synthetase: metK (MTY59_49510).
Chorismate => Anthranilate. Chorismate + Ammonia <=> Anthranilate + Pyruvate + H2O (R00985, EC 4.1.3.27). Catalysed by anthranilate synthase component I: trpE (MTY59_47320).
Chorismate => Anthranilate. Chorismate + L-Glutamine <=> Anthranilate + Pyruvate + L-Glutamate (R00986, EC 4.1.3.27). Catalysed by anthranilate synthase component I: trpE.
N-(5-Phospho-D-ribosyl)anthranilate <=> 1-(2-Carboxyphenylamino)-1-deoxy-D-ribulose 5-phosphate (R03509, EC 5.3.1.24). Catalysed by phosphoribosyl isomerase A: priA.
1-(2-Carboxyphenylamino)-1-deoxy-D-ribulose 5-phosphate => Indoleglycerol phosphate. 1-(2-Carboxyphenylamino)-1-deoxy-D-ribulose 5-phosphate <=> Indoleglycerol phosphate + CO2 + H2O (R03508, EC 4.1.1.48). Catalysed by indole-3-glycerol phosphate synthase: trpC (MTY59_47300).
Indoleglycerol phosphate => L-Tryptophan. L-Serine + Indoleglycerol phosphate <=> L-Tryptophan + D-Glyceraldehyde 3-phosphate + H2O (R02722, EC 4.2.1.20). Catalysed by tryptophan synthase alpha chain: trpA (MTY59_47280).
Prephenate => Phenylpyruvate. Prephenate <=> Phenylpyruvate + H2O + CO2 (R01373, EC 4.2.1.51). Catalysed by prephenate dehydratase: pheA (MTY59_20700).
Prephenate => 3-(4-Hydroxyphenyl)pyruvate. Prephenate + NAD+ <=> 3-(4-Hydroxyphenyl)pyruvate + CO2 + NADH + H+ (R01728, EC 1.3.1.12). Catalysed by prephenate dehydrogenase: tyrA (MTY59_21620).
L-Arogenate => L-Phenylalanine. L-Arogenate <=> L-Phenylalanine + H2O + CO2 (R00691, EC 4.2.1.51). Catalysed by prephenate dehydratase: pheA.
D-Ribose 5-phosphate => 5-Phospho-alpha-D-ribose 1-diphosphate. ATP + D-Ribose 5-phosphate <=> AMP + 5-Phospho-alpha-D-ribose 1-diphosphate (R01049, EC 2.7.6.1). Catalysed by ribose-phosphate pyrophosphokinase: prs (MTY59_29740).
Pyruvate => Oxaloacetate. ATP + Pyruvate + HCO3- <=> ADP + Orthophosphate + Oxaloacetate (R00344, EC 6.4.1.1). Catalysed by pyruvate carboxylase: pyc (MTY59_21830).
3-Methyl-2-oxobutanoic acid => alpha-Isopropylmalate. alpha-Isopropylmalate + CoA <=> Acetyl-CoA + 3-Methyl-2-oxobutanoic acid + H2O (R01213, EC 2.3.3.13). Catalysed by 2-isopropylmalate synthase: leuA (MTY59_22460).
alpha-Isopropylmalate => (2R,3S)-3-Isopropylmalate. (2R,3S)-3-Isopropylmalate <=> alpha-Isopropylmalate (R10170, EC 4.2.1.33). Catalysed by 3-isopropylmalate/(R)-2-methylmalate dehydratase large subunit: leuC; 3-isopropylmalate/(R)-2-methylmalate dehydratase small subunit: leuD.
(2R,3S)-3-Isopropylmalate => 4-Methyl-2-oxopentanoate. (2R,3S)-3-Isopropylmalate + NAD+ <=> 4-Methyl-2-oxopentanoate + CO2 + NADH + H+ (R10052, EC 1.1.1.85). Catalysed by 3-isopropylmalate dehydrogenase: leuB.
L-Aspartate => L-Asparagine. ATP + L-Aspartate + L-Glutamine + H2O <=> AMP + Diphosphate + L-Asparagine + L-Glutamate (R00578, EC 6.3.5.4). Catalysed by asparagine synthase (glutamine-hydrolysing): asnB (MTY59_38540), asnB (MTY59_44890).
L-Glutamate => L-Glutamine. ATP + L-Glutamate + Ammonia <=> ADP + Orthophosphate + L-Glutamine (R00253, EC 6.3.1.2). Catalysed by glutamine synthetase: glnA2 (MTY59_38210), glnA1 (MTY59_38320), glnA3 (MTY59_42660), glnA4 (MTY59_53290).
L-Glutamine => L-Glutamate. 2 L-Glutamate + NADP+ <=> L-Glutamine + 2-Oxoglutarate + NADPH + H+ (R00114, EC 1.4.1.13). Catalysed by glutamate synthase (NADPH) large chain: gltB (MTY59_20480); glutamate synthase (NADPH) small chain: gltD (MTY59_20490).
Glycine <=> L-Serine. 5,10-Methylenetetrahydrofolate + Glycine + H2O <=> Tetrahydrofolate + L-Serine (R00945, EC 2.1.2.1). Catalysed by glycine hydroxymethyltransferase: glyA1 (MTY59_30370).
L-Serine => Pyruvate. L-Serine <=> Pyruvate + Ammonia (R00220, EC 4.3.1.19). Catalysed by threonine dehydratase: ilvA.
2-Oxoglutarate <=> L-Glutamate. L-Alanine + 2-Oxoglutarate <=> Pyruvate + L-Glutamate (R00258, EC 2.6.1.2). Catalysed by alanine-synthesizing transaminase: aspC (MTY59_10420).
(S)-1-Pyrroline-5-carboxylate => L-Proline. L-Proline + NAD+ <=> (S)-1-Pyrroline-5-carboxylate + NADH + H+ (R01248, EC 1.5.1.2). Catalysed by pyrroline-5-carboxylate reductase: proC.
O-Phospho-L-serine => L-Cysteine. O-Phospho-L-serine + Hydrogen sulfide <=> L-Cysteine + Orthophosphate (R07274, EC 2.5.1.47). Catalysed by cysteine synthase: MTY59_22980, cysK1.
L-Histidinol => L-Histidine. L-Histidinol + 2 NAD+ + H2O <=> L-Histidine + 2 NADH + 2 H+ (R01158, EC 1.1.1.23). Catalysed by histidinol dehydrogenase: hisD.
L-Leucine <=> 4-Methyl-2-oxopentanoate. L-Leucine + 2-Oxoglutarate <=> 4-Methyl-2-oxopentanoate + L-Glutamate (R01090, EC 2.6.1.42). Catalysed by branched-chain amino acid aminotransferase: ilvE.

Name of this pathway: Biosynthesis of amino acids - Mycobacterium senriense
KEGG pathway mser01230
Class: Pathway map

This map presents a modular architecture of the biosynthesis pathways of twenty amino acids, which may be viewed as consisting of the core part and its extensions. The core part is the KEGG module for conversion of three-carbon compounds from glyceraldehyde-3P to pyruvate, together with the pathways around serine and glycine. This KEGG module is the most conserved one in the KEGG MODULE database and is found in almost all the completely sequenced genomes. The extensions are the pathways containing the reaction modules RM001, RM033, RM032, and RM002 for biosynthesis of branched-chain amino acids (left) and basic amino acids (bottom), and the pathways for biosynthesis of histidine and aromatic amino acids (top right). It is interesting to note that the so-called essential amino acids that cannot be synthesized in human and other organisms generally appear in these extensions. Furthermore, the bottom extension of basic amino acids appears to be most divergent containing multiple pathways for lysine biosynthesis and multiple gene sets for arginine biosynthesis.

Modules complete in this genome:
Valine/isoleucine biosynthesis, pyruvate => valine / 2-oxobutanoate => isoleucine (M00019)
Serine biosynthesis, glycerate-3P => serine (M00020)
Cysteine biosynthesis, serine => cysteine (M00021)
Histidine biosynthesis, PRPP => histidine (M00026)
Ornithine biosynthesis, glutamate => ornithine (M00028)
Cysteine biosynthesis, homocysteine + serine => cysteine (M00338)
Citrate cycle, first carbon oxidation, oxaloacetate => 2-oxoglutarate (M00010)
Glycolysis, core module involving three-carbon compounds (M00002)
PRPP biosynthesis, ribose-5P => PRPP (M00005)
Pentose phosphate pathway, non-oxidative phase, fructose-6P => ribose-5P (M00007)
Proline biosynthesis, glutamate => proline (M00015)
Lysine biosynthesis, succinyl-DAP pathway, aspartate => lysine (M00016)
Threonine biosynthesis, aspartate => homoserine => threonine (M00018)
Isoleucine biosynthesis, threonine => 2-oxobutanoate => isoleucine (M00570)
Leucine biosynthesis, 2-oxoisovalerate => 2-oxoisocaproate (M00432)
Arginine biosynthesis, ornithine => arginine (M00844)
